A KEGG organism pathway
Organism: Emticicia sp. 21SJ11W-3 (Prokaryotes > Bacteria > Bacteroidota > Emticicia)
Genes are placed on KEGG's reference pathway by orthology. The organism may not use every step.

Reaction sequence 1
1) Sulfate => Adenylyl sulfate. ATP + Sulfate <=> Diphosphate + Adenylyl sulfate (R00529, EC 2.7.7.4). Catalysed by sulfate adenylyltransferase subunit 1: MB380_09990; sulfate adenylyltransferase subunit 2: MB380_09995.
2) Adenylyl sulfate => 3'-Phosphoadenylyl sulfate. ATP + Adenylyl sulfate <=> ADP + 3'-Phosphoadenylyl sulfate (R00509, EC 2.7.1.25). Catalysed by adenylylsulfate kinase: cysC (MB380_02895).
3) 3'-Phosphoadenylyl sulfate => Sulfite. Thioredoxin + 3'-Phosphoadenylyl sulfate <=> Thioredoxin disulfide + Sulfite + Adenosine 3',5'-bisphosphate (R02021, EC 1.8.4.8). Catalysed by phosphoadenosine phosphosulfate reductase: MB380_10000.
4) Sulfite => Hydrogen sulfide. Hydrogen sulfide + 6 Oxidized ferredoxin + 3 H2O <=> Sulfite + 6 Reduced ferredoxin + 6 H+ (R00859, EC 1.8.7.1). Catalysed by sulfite reductase (ferredoxin): MB380_10015.

Further reactions
- Thiosulfate => Tetrathionate. 2 Thiosulfate + 2 Ferricytochrome c <=> Tetrathionate + 2 Ferrocytochrome c (R00029, EC 1.8.2.2). Catalysed by thiosulfate dehydrogenase: MB380_17295.
- Thiosulfate => Sulfate. Thiosulfate + 5 H2O + 8 Ferricytochrome c <=> 2 Sulfate + 8 Ferrocytochrome c + 10 H+ (R10151). Catalysed by sulfane dehydrogenase subunit SoxC: soxC (MB380_15065); S-disulfanyl-L-cysteine oxidoreductase SoxD: MB380_15070.

Name of this pathway: Sulfur cycle - Emticicia sp. 21SJ11W-3
KEGG pathway emz01320
Class: Pathway map

Modules complete in this genome
- Assimilatory sulfate reduction, sulfate => H2S (M00176)
